Fatty acid synthesis in Bifidobacterium animalis lactis CNCM I 2494
Subsystem of AGORA2 Bifidobacterium animalis lactis CNCM I 2494, a genome-scale metabolic model of Bifidobacterium animalis lactis CNCM I 2494, version 2.01. It holds 59 reactions and 3 genes.

- 3-methylbutanoyl-ACP,isovaleryl-ACP + H+ + Malonyl-[acyl-carrier protein] → 5-methyl-3-oxo-hexanoyl-ACP + acyl carrier protein + CO2 in the cytosol. 3-methylbutanoyl-ACPmalonyl-[acyl-carrier-protein] C-acyltransferase (decarboxylating) (EC 2.3.1.41), no gene assigned. MetaNetX MNXR47561.
- 5-methyl-3-oxo-hexanoyl-ACP + H+ + NADPH ⇌ 5-methyl-3-hydroxy-hexanoyl-ACP + NADP+ in the cytosol. 5-methyl-3-oxo-hexanoyl-ACPNADP+ oxidoreductase (EC 1.1.1.100), no gene assigned. MetaNetX MNXR27659.
- 5-methyl-3-hydroxy-hexanoyl-ACP → 5-methyl-trans-hex-2-enoyl-ACP + H2O in the cytosol. 5-methyl-3-hydroxy-hexanoyl-ACP hydro-lyase (EC 4.2.1.59), no gene assigned. MetaNetX MNXR27660.
- 5-methyl-trans-hex-2-enoyl-ACP + H+ + NADH → 5-methyl-hexanoyl-ACP + NAD+ in the cytosol. 5-methyl-trans-hex-2-enoyl-ACPNAD+ oxidoreductase (A-specific) (EC 1.3.1.9), no gene assigned. MetaNetX MNXR27713.
- 5-methyl-hexanoyl-ACP + H+ + Malonyl-[acyl-carrier protein] → 7-methyl-3-oxo-octanoyl-ACP + acyl carrier protein + CO2 in the cytosol. 5-methyl-hexanoyl-ACPmalonyl-[acyl-carrier-protein] C-acyltransferase (decarboxylating) (EC 2.3.1.41), no gene assigned. MetaNetX MNXR47562.
- 7-methyl-3-oxo-octanoyl-ACP + H+ + NADPH ⇌ 7-methyl-3-hydroxy-octanoyl-ACP + NADP+ in the cytosol. 7-methyl-3-oxo-octanoyl-ACPNADP+ oxidoreductase (EC 1.1.1.100), no gene assigned. MetaNetX MNXR27663.
- 7-methyl-3-hydroxy-octanoyl-ACP → 7-methyl-trans-oct-2-enoyl-ACP + H2O in the cytosol. 7-methyl-3-hydroxy-octanoyl-ACP hydro-lyase (EC 4.2.1.59), no gene assigned. MetaNetX MNXR27664.
- 7-methyl-trans-oct-2-enoyl-ACP + H+ + NADPH → 7-methyl-octanoyl-ACP + NADP+ in the cytosol. 7mtoct2eACP[c][e]:nad[c]P+ oxidoreductase (A-specific) (EC 1.3.1.10), no gene assigned. MetaNetX MNXR27665.
- 7-methyl-octanoyl-ACP + H+ + Malonyl-[acyl-carrier protein] → 9-methyl-3-oxo-decanoyl-ACP + acyl carrier protein + CO2 in the cytosol. 7-methyl-octanoyl-ACPmalonyl-[acyl-carrier-protein] C-acyltransferase (decarboxylating) (EC 2.3.1.41), no gene assigned. MetaNetX MNXR47563.
- 9-methyl-3-oxo-decanoyl-ACP + H+ + NADPH ⇌ 9-methyl-3-hydroxy-decanoyl-ACP + NADP+ in the cytosol. 9-methyl-3-oxo-decanoyl-ACPNADP+ oxidoreductase (EC 1.1.1.100), no gene assigned. MetaNetX MNXR27667.
- 9-methyl-3-hydroxy-decanoyl-ACP → 9-methyl-trans-dec-2-enoyl-ACP + H2O in the cytosol. 9-methyl-3-hydroxy-decanoyl-ACP hydro-lyase (EC 4.2.1.59), no gene assigned. MetaNetX MNXR27668.
- 9-methyl-trans-dec-2-enoyl-ACP + H+ + NADPH → 9-methyl-decanoyl-ACP + NADP+ in the cytosol. 9mtdec2eACP[c][e]:nad[c]P+ oxidoreductase (A-specific (EC 1.3.1.10), no gene assigned. MetaNetX MNXR27669.
- 9-methyl-decanoyl-ACP + H+ + Malonyl-[acyl-carrier protein] → 11-methyl-3-oxo-dodecanoyl-ACP + acyl carrier protein + CO2 in the cytosol. 9-methyl-decanoyl-ACPmalonyl-[acyl-carrier-protein] C-acyltransferase (decarboxylating) (EC 2.3.1.41), no gene assigned. MetaNetX MNXR47564.
- 11-methyl-3-oxo-dodecanoyl-ACP + H+ + NADPH ⇌ 11-methyl-3-hydroxy-dodecanoyl-ACP + NADP+ in the cytosol. 11-methyl-3-oxo-dodecanoyl-ACPNADP+ oxidoreductase (EC 1.1.1.100), no gene assigned. MetaNetX MNXR27671.
- 11-methyl-3-hydroxy-dodecanoyl-ACP → 11-methyl-trans-dodec-2-enoyl-ACP + H2O in the cytosol. 11-methyl-3-hydroxy-dodecanoyl-ACP hydro-lyase (EC 4.2.1.59), no gene assigned. MetaNetX MNXR27672.
- 11-methyl-trans-dodec-2-enoyl-ACP + H+ + NADPH → 11-methyl-dodecanoyl-ACP + NADP+ in the cytosol. 11mtddec2eACP[c][e]:nad[c]P+ oxidoreductase (A-specific) (EC 1.3.1.10), no gene assigned. MetaNetX MNXR27673.
- 11-methyl-dodecanoyl-ACP + H+ + Malonyl-[acyl-carrier protein] → 13-methyl-3-oxo-tetra-decanoyl-ACP + acyl carrier protein + CO2 in the cytosol. 11-methyl-dodecanoyl-ACPmalonyl-[acyl-carrier-protein] C-acyltransferase (decarboxylating) (EC 2.3.1.41), no gene assigned. MetaNetX MNXR47565.
- 13-methyl-3-oxo-tetra-decanoyl-ACP + H+ + NADPH ⇌ 13-methyl-3-hydroxy-tetra-decanoyl-ACP + NADP+ in the cytosol. 13-methyl-3-oxo-tetra-decanoyl-ACPNADP+ oxidoreductase (EC 1.1.1.100), no gene assigned. MetaNetX MNXR27675.
- 13-methyl-3-hydroxy-tetra-decanoyl-ACP → 13-methyl-trans-tetra-dec-2-enoyl-ACP + H2O in the cytosol. 13-methyl-3-hydroxy-tetra-decanoyl-ACP hydro-lyase (EC 4.2.1.59), no gene assigned. MetaNetX MNXR27676.
- 13-methyl-trans-tetra-dec-2-enoyl-ACP + H+ + NADPH → 13-methyl-tetra-decanoyl-ACP + NADP+ in the cytosol. 13mtmrs2eACP[c][e]:nad[c]P+ oxidoreductase (A-specific) (EC 1.3.1.10), no gene assigned. MetaNetX MNXR27677.
- 13-methyl-tetra-decanoyl-ACP + H+ + Malonyl-[acyl-carrier protein] → 15-methyl-3-oxo-hexa-decanoyl-ACP + acyl carrier protein + CO2 in the cytosol. 13-methyl-tetra-decanoyl-ACPmalonyl-[acyl-carrier-protein] C-acyltransferase (decarboxylating) (EC 2.3.1.41), no gene assigned. MetaNetX MNXR47566.
- 15-methyl-3-oxo-hexa-decanoyl-ACP + H+ + NADPH ⇌ 15-methyl-3-hydroxy-hexa-decanoyl-ACP + NADP+ in the cytosol. 15-methyl-3-oxo-hexa-decanoyl-ACPNADP+ oxidoreductase (EC 1.1.1.100), no gene assigned. MetaNetX MNXR27679.
- 15-methyl-3-hydroxy-hexa-decanoyl-ACP → 15-methyl-trans-hexa-dec-2-enoyl-ACP + H2O in the cytosol. 15-methyl-3-hydroxy-hexa-decanoyl-ACP hydro-lyase (EC 4.2.1.59), no gene assigned. MetaNetX MNXR27680.
- 15-methyl-trans-hexa-dec-2-enoyl-ACP + H+ + NADH → 15-methyl-hexa-decanoyl-ACP + NAD+ in the cytosol. 15-methyl-trans-hexa-dec-2-enoyl-ACPNAD+ oxidoreductase (A-specific) (EC 1.3.1.9), no gene assigned. MetaNetX MNXR27718.
- 2-methylbutanoyl-ACP,2-methylbutyryl-ACP + H+ + Malonyl-[acyl-carrier protein] → 4-methyl-3-oxo-hexanoyl-ACP + acyl carrier protein + CO2 in the cytosol. 4-methyl-3-oxo-hexanoyl-ACPmalonyl-[acyl-carrier-protein] C-acyltransferase (decarboxylating) (EC 2.3.1.41), no gene assigned. MetaNetX MNXR47554.
- 4-methyl-3-oxo-hexanoyl-ACP + H+ + NADPH ⇌ 4-methyl-3-hydroxy-hexanoyl-ACP + NADP+ in the cytosol. 4-methyl-3-oxo-hexanoyl-ACPNADP+ oxidoreductase (EC 1.1.1.100), no gene assigned. MetaNetX MNXR27634.
- 4-methyl-3-hydroxy-hexanoyl-ACP → 4-methyl-trans-hex-2-enoyl-ACP + H2O in the cytosol. 4-methyl-3-hydroxy-hexanoyl-ACP hydro-lyase (EC 4.2.1.59), no gene assigned. MetaNetX MNXR27635.
- 4-methyl-trans-hex-2-enoyl-ACP + H+ + NADH → 4-methyl-hexanoyl-ACP + NAD+ in the cytosol. 4-methyl-trans-hex-2-enoyl-ACPNAD+ oxidoreductase (A-specific) (EC 1.3.1.9), no gene assigned. MetaNetX MNXR27707.
- 4-methyl-hexanoyl-ACP + H+ + Malonyl-[acyl-carrier protein] → 6-methyl-3-oxo-octanoyl-ACP + acyl carrier protein + CO2 in the cytosol. 4-methyl-hexanoyl-ACPmalonyl-[acyl-carrier-protein] C-acyltransferase (decarboxylating) (EC 2.3.1.41), no gene assigned. MetaNetX MNXR47555.
- 6-methyl-3-oxo-octanoyl-ACP + H+ + NADPH ⇌ 6-methyl-3-hydroxy-octanoyl-ACP + NADP+ in the cytosol. 6-methyl-3-oxo-octanoyl-ACPNADP+ oxidoreductase (EC 1.1.1.100), no gene assigned. MetaNetX MNXR27638.
- 6-methyl-3-hydroxy-octanoyl-ACP → 6-methyl-trans-oct-2-enoyl-ACP + H2O in the cytosol. 6-methyl-3-hydroxy-octanoyl-ACP hydro-lyase (EC 4.2.1.59), no gene assigned. MetaNetX MNXR27639.
- 6-methyl-trans-oct-2-enoyl-ACP + H+ + NADH → 6-methyl-octanoyl-ACP + NAD+ in the cytosol. 6-methyl-trans-oct-2-enoyl-ACPNAD+ oxidoreductase (A-specific) (EC 1.3.1.9), no gene assigned. MetaNetX MNXR27708.
- 6-methyl-octanoyl-ACP + H+ + Malonyl-[acyl-carrier protein] → 8-methyl-3-oxo-decanoyl-ACP + acyl carrier protein + CO2 in the cytosol. 6-methyl-octanoyl-ACPmalonyl-[acyl-carrier-protein] C-acyltransferase (decarboxylating) (EC 2.3.1.41), no gene assigned. MetaNetX MNXR47556.
- 8-methyl-3-oxo-decanoyl-ACP + H+ + NADPH ⇌ 8-methyl-3-hydroxy-decanoyl-ACP + NADP+ in the cytosol. 8-methyl-3-oxo-decanoyl-ACPNADP+ oxidoreductase (EC 1.1.1.100), no gene assigned. MetaNetX MNXR27642.
- 8-methyl-3-hydroxy-decanoyl-ACP → 8-methyl-trans-dec-2-enoyl-ACP + H2O in the cytosol. 8-methyl-3-hydroxy-decanoyl-ACP hydro-lyase (EC 4.2.1.59), no gene assigned. MetaNetX MNXR27643.
- 8-methyl-trans-dec-2-enoyl-ACP + H+ + NADH → 8-methyl-decanoyl-ACP + NAD+ in the cytosol. 8-methyl-trans-dec-2-enoyl-ACPNAD+ oxidoreductase (A-specific) (EC 1.3.1.9), no gene assigned. MetaNetX MNXR27709.
- 8-methyl-decanoyl-ACP + H+ + Malonyl-[acyl-carrier protein] → 10-methyl-3-oxo-dodecanoyl-ACP + acyl carrier protein + CO2 in the cytosol. 8-methyl-decanoyl-ACPmalonyl-[acyl-carrier-protein] C-acyltransferase (decarboxylating) (EC 2.3.1.41), no gene assigned. MetaNetX MNXR47557.
- 10-methyl-3-oxo-dodecanoyl-ACP + H+ + NADPH ⇌ 10-methyl-3-hydroxy-dodecanoyl-ACP + NADP+ in the cytosol. 10-methyl-3-oxo-dodecanoyl-ACPNADP+ oxidoreductase (EC 1.1.1.100), no gene assigned. MetaNetX MNXR27646.
- 10-methyl-3-hydroxy-dodecanoyl-ACP → 10-methyl-trans-dodec-2-enoyl-ACP + H2O in the cytosol. 10-methyl-3-hydroxy-dodecanoyl-ACP hydro-lyase (EC 4.2.1.59), no gene assigned. MetaNetX MNXR27647.
- 10-methyl-trans-dodec-2-enoyl-ACP + H+ + NADPH → 10-methyl-dodecanoyl-ACP + NADP+ in the cytosol. 10mtddec2eACP[c][e]:nad[c]P+ oxidoreductase (A-specific) (EC 1.3.1.10), no gene assigned. MetaNetX MNXR27648.
- 10-methyl-dodecanoyl-ACP + H+ + Malonyl-[acyl-carrier protein] → 12-methyl-3-oxo-tetra-decanoyl-ACP + acyl carrier protein + CO2 in the cytosol. 10-methyl-dodecanoyl-ACPmalonyl-[acyl-carrier-protein] C-acyltransferase (decarboxylating) (EC 2.3.1.41), no gene assigned. MetaNetX MNXR47558.
- 12-methyl-3-oxo-tetra-decanoyl-ACP + H+ + NADPH ⇌ 12-methyl-3-hydroxy-tetra-decanoyl-ACP + NADP+ in the cytosol. 12-methyl-3-oxo-tetra-decanoyl-ACPNADP+ oxidoreductase (EC 1.1.1.100), no gene assigned. MetaNetX MNXR27650.
- 12-methyl-3-hydroxy-tetra-decanoyl-ACP → 12-methyl-trans-tetra-dec-2-enoyl-ACP + H2O in the cytosol. 12-methyl-3-hydroxy-tetra-decanoyl-ACP hydro-lyase (EC 4.2.1.59), no gene assigned. MetaNetX MNXR27651.
- 12-methyl-trans-tetra-dec-2-enoyl-ACP + H+ + NADH → 12-methyl-tetra-decanoyl-ACP + NAD+ in the cytosol. 12-methyl-trans-tetra-dec-2-enoyl-ACPNAD+ oxidoreductase (A-specific) (EC 1.3.1.9), no gene assigned. MetaNetX MNXR27711.
- 12-methyl-tetra-decanoyl-ACP + H+ + Malonyl-[acyl-carrier protein] → 14-methyl-3-oxo-hexa-decanoyl-ACP + acyl carrier protein + CO2 in the cytosol. 12-methyl-tetra-decanoyl-ACPmalonyl-[acyl-carrier-protein] C-acyltransferase (decarboxylating) (EC 2.3.1.41), no gene assigned. MetaNetX MNXR47559.
- 14-methyl-3-oxo-hexa-decanoyl-ACP + H+ + NADPH ⇌ 14-methyl-3-hydroxy-hexa-decanoyl-ACP + NADP+ in the cytosol. 14-methyl-3-oxo-hexa-decanoyl-ACPNADP+ oxidoreductase (EC 1.1.1.100), no gene assigned. MetaNetX MNXR27654.
- 14-methyl-3-hydroxy-hexa-decanoyl-ACP → 14-methyl-trans-hexa-dec-2-enoyl-ACP + H2O in the cytosol. 14-methyl-3-hydroxy-hexa-decanoyl-ACP hydro-lyase (EC 4.2.1.59), no gene assigned. MetaNetX MNXR27655.
- 14-methyl-trans-hexa-dec-2-enoyl-ACP + H+ + NADH → 14-methyl-hexa-decanoyl-ACP + NAD+ in the cytosol. 14-methyl-trans-hexa-dec-2-enoyl-ACPNAD+ oxidoreductase (A-specific) (EC 1.3.1.9), no gene assigned. MetaNetX MNXR27712.
- ATP + CoA + tetradecanoate (n-C14:0) ⇌ AMP + Diphosphate + Tetradecanoyl-CoA (n-C14:0CoA) in the cytosol. fatty-acid--CoA ligase (tetradecanoate), encoded by 1042403.6.peg.783 or 1042403.6.peg.1417 or 1042403.6.peg.697. MetaNetX MNXR99145.
- ATP + CoA + Hexadecanoate (n-C16:0) → AMP + Palmitoyl-CoA (n-C16:0CoA) + Diphosphate in the cytosol. C160 Fatty Acid Activation (EC 6.2.1.3), encoded by 1042403.6.peg.783 or 1042403.6.peg.1417 or 1042403.6.peg.697.
- ATP + CoA + Hexadecenoate (n-C16:1) ⇌ AMP + Hexadecenoyl-CoA (n-C16:1CoA) + Diphosphate in the cytosol. Fatty-Acid- Coenzyme A Ligase (Hexadecenoate), encoded by 1042403.6.peg.783 or 1042403.6.peg.1417 or 1042403.6.peg.697. MetaNetX MNXR99156.
- ATP + CoA + octadecanoate (n-C18:0) → AMP + Diphosphate + Stearoyl-CoA (n-C18:0CoA) in the cytosol. C180 Fatty Acid Activation (EC 6.2.1.3), encoded by 1042403.6.peg.783 or 1042403.6.peg.1417 or 1042403.6.peg.697.
- ATP + CoA + octadecenoate (n-C18:1) → AMP + Octadecenoyl-CoA (n-C18:1CoA) + Diphosphate in the cytosol. C181 Fatty Acid Activation (EC 6.2.1.3), encoded by 1042403.6.peg.783 or 1042403.6.peg.1417 or 1042403.6.peg.697.
- ATP + CoA + Fatty acid (Anteiso-C15:0) ⇌ fa4coa,Anteiso-C15:0 CoA Anteisopentadecanoyl-CoA + AMP + Diphosphate in the cytosol. fatty-acid--CoA ligase (ANTEISO15) (EC 6.2.1.3), encoded by 1042403.6.peg.783 or 1042403.6.peg.1417 or 1042403.6.peg.697. MetaNetX MNXR27602.
- ATP + CoA + Fatty acid (Anteiso-C17:0) ⇌ fa12coa,Anteiso-C17:0 CoA Anteisoheptadecanoyl-CoA + AMP + Diphosphate in the cytosol. fatty-acid--CoA ligase (ANTEISO17) (EC 6.2.1.3), encoded by 1042403.6.peg.783 or 1042403.6.peg.1417 or 1042403.6.peg.697. MetaNetX MNXR27605.
- ATP + CoA + Fatty acid (Iso-C14:0) ⇌ AMP + fa1coa,Iso-C14:0 CoA Isotetradecanoyl-CoA + Diphosphate in the cytosol. fatty-acid--CoA ligase (ISO14) (EC 6.2.1.3), encoded by 1042403.6.peg.783 or 1042403.6.peg.1417 or 1042403.6.peg.697. MetaNetX MNXR27601.
- ATP + CoA + Fatty acid (Iso-C15:0) ⇌ AMP + fa3coa,Iso-C15:0 CoA Isopentadecanoyl-CoA + Diphosphate in the cytosol. fatty-acid--CoA ligase (ISO15) (EC 6.2.1.3), encoded by 1042403.6.peg.783 or 1042403.6.peg.1417 or 1042403.6.peg.697. MetaNetX MNXR27603.
- ATP + CoA + Fatty acid (iso-C16:0) ⇌ AMP + fa6coa,Iso-C16:0 CoA Isohexadecanoyl-CoA + Diphosphate in the cytosol. fatty-acid--CoA ligase (ISO16) (EC 6.2.1.3), encoded by 1042403.6.peg.783 or 1042403.6.peg.1417 or 1042403.6.peg.697. MetaNetX MNXR27604.
- ATP + CoA + Fatty acid (Iso-C17:0) ⇌ AMP + fa11coa, Iso-C17:0 CoA Isoheptadecanoyl-CoA + Diphosphate in the cytosol. fatty-acid--CoA ligase (ISO17) (EC 6.2.1.3), encoded by 1042403.6.peg.783 or 1042403.6.peg.1417 or 1042403.6.peg.697. MetaNetX MNXR27606.

Genes: 1042403.6.peg.783, 1042403.6.peg.1417, 1042403.6.peg.697